A KEGG organism pathway
Organism: Streptomyces sp. CFMR 7 (Prokaryotes > Bacteria > Actinomycetota > Streptomyces)
The steps and any description are KEGG's general ones. This genome's genes are matched to them by orthology.

Reaction sequence 1:
Step 1: D-Galactose <=> alpha-D-Galactose (R10619, EC 5.1.3.3). Catalysed by aldose 1-epimerase: ABE83_32905, ABE83_19625, ABE83_05115, ABE83_08375.
Step 2: alpha-D-Galactose => alpha-D-Galactose 1-phosphate. ATP + alpha-D-Galactose <=> ADP + alpha-D-Galactose 1-phosphate (R01092, EC 2.7.1.6). Catalysed by galactokinase: ABE83_22220.
Step 3: alpha-D-Galactose 1-phosphate + UDP-glucose <=> UDP-alpha-D-galactose + D-Glucose 1-phosphate. UDP-glucose + alpha-D-Galactose 1-phosphate <=> D-Glucose 1-phosphate + UDP-alpha-D-galactose (R00955, EC 2.7.7.12). Catalysed by UDPglucose--hexose-1-phosphate uridylyltransferase: ABE83_22210.
Step 4: UDP-alpha-D-galactose <=> UDP-glucose. UDP-glucose <=> UDP-alpha-D-galactose (R00291, EC 5.1.3.2). Catalysed by UDP-glucose 4-epimerase: ABE83_20050, ABE83_20940, ABE83_03720, ABE83_22215.

Further reactions:
* D-Galactonate => 2-Dehydro-3-deoxy-D-galactonate. D-Galactonate <=> 2-Dehydro-3-deoxy-D-galactonate + H2O (R03033, EC 4.2.1.6). Catalysed by galactonate dehydratase: ABE83_01920.
* D-Tagatose 6-phosphate <=> D-Tagatose 1,6-bisphosphate. D-Tagatose 6-phosphate + ATP <=> D-Tagatose 1,6-bisphosphate + ADP (R03236, EC 2.7.1.11). Catalysed by ATP-dependent phosphofructokinase / diphosphate-dependent phosphofructokinase: ABE83_31685, ABE83_10425.
* alpha-D-Glucose <=> alpha-D-Glucose 6-phosphate. ATP + alpha-D-Glucose <=> ADP + alpha-D-Glucose 6-phosphate (R01786, EC 2.7.1.2). Catalysed by glucokinase: ABE83_05330, ABE83_27350, ABE83_32505, ABE83_15880.
* Galactan => D-Galactose. Galactan + H2O <=> D-Galactose + Galactan (R01105, EC 3.2.1.23). Catalysed by beta-galactosidase: ABE83_27980.
* Sucrose => D-Glucose + D-Fructose. Sucrose + H2O <=> D-Fructose + D-Glucose (R00801, EC 3.2.1.20). Catalysed by alpha-glucosidase: ABE83_26915, ABE83_34215, ABE83_31025.
* D-Glucose 1-phosphate <=> UDP-glucose. UTP + D-Glucose 1-phosphate <=> Diphosphate + UDP-glucose (R00289, EC 2.7.7.9). Catalysed by UTP--glucose-1-phosphate uridylyltransferase: ABE83_21075, ABE83_21885.
* D-Glucose 1-phosphate <=> alpha-D-Glucose 6-phosphate (R00959, EC 5.4.2.2). Catalysed by phosphoglucomutase: ABE83_33675.

Name of this pathway: Galactose metabolism - Streptomyces sp. CFMR 7
KEGG pathway scz00052
Class: Metabolism > Carbohydrate metabolism

Modules complete in this genome:
* Galactose degradation, Leloir pathway, galactose => alpha-D-glucose-1P (M00632)
* UDP-Gal biosynthesis, Gal => UDP-Gal (M00554)
